A KEGG organism pathway
Organism: Mesorhizobium erdmanii (Prokaryotes > Bacteria > Alphaproteobacteria > Mesorhizobium) (part 1 of 3)
Genes are placed on KEGG's reference pathway by orthology. The organism may not use every step.

Reaction sequence 1
1. beta-D-Glucose 6-phosphate <=> D-Glucono-1,5-lactone 6-phosphate. beta-D-Glucose 6-phosphate + NADP+ <=> D-Glucono-1,5-lactone 6-phosphate + NADPH + H+ (R02736, EC 1.1.1.363, 1.1.1.49). Catalysed by glucose-6-phosphate 1-dehydrogenase: zwf (EB233_05515), zwf (EB233_28675). Alternatively: beta-D-Glucose 6-phosphate + NAD+ <=> D-Glucono-1,5-lactone 6-phosphate + NADH + H+ (R10907, EC 1.1.1.363). Catalysed by glucose-6-phosphate 1-dehydrogenase: zwf.
2. D-Glucono-1,5-lactone 6-phosphate <=> 6-Phospho-D-gluconate. D-Glucono-1,5-lactone 6-phosphate + H2O <=> 6-Phospho-D-gluconate (R02035, EC 3.1.1.31). Catalysed by 6-phosphogluconolactonase: pgl (EB233_28680); 6-phosphogluconolactonase: EB233_26445.
3. 6-Phospho-D-gluconate <=> D-Ribulose 5-phosphate. 6-Phospho-D-gluconate + NADP+ <=> D-Ribulose 5-phosphate + CO2 + NADPH + H+ (R01528, EC 1.1.1.44). Catalysed by 6-phosphogluconate dehydrogenase: gnd (EB233_05520), gndA (EB233_09130). Alternatively: 6-Phospho-D-gluconate + NAD+ <=> D-Ribulose 5-phosphate + CO2 + NADH + H+ (R10221, EC 1.1.1.343). Catalysed by 6-phosphogluconate dehydrogenase: gnd, gndA.
4. D-Ribulose 5-phosphate <=> D-Xylulose 5-phosphate (R01529, EC 5.1.3.1). Catalysed by ribulose-phosphate 3-epimerase: EB233_03640, EB233_26045.
5. From the product of step 3: D-Ribulose 5-phosphate <=> D-Ribose 5-phosphate. D-Ribose 5-phosphate <=> D-Ribulose 5-phosphate (R01056, EC 5.3.1.6). Catalysed by ribose 5-phosphate isomerase A: rpiA (EB233_19805).
6. D-Ribose 5-phosphate + D-Xylulose 5-phosphate <=> Sedoheptulose 7-phosphate + D-Glyceraldehyde 3-phosphate. Sedoheptulose 7-phosphate + D-Glyceraldehyde 3-phosphate <=> D-Ribose 5-phosphate + D-Xylulose 5-phosphate (R01641, EC 2.2.1.1). Catalysed by transketolase: EB233_02640, EB233_02645, tkt (EB233_07130).
7. Sedoheptulose 7-phosphate + D-Glyceraldehyde 3-phosphate <=> D-Erythrose 4-phosphate + D-Fructose 6-phosphate (R08575, EC 2.2.1.2). Catalysed by transaldolase: fsa (EB233_06025).
8. D-Erythrose 4-phosphate + D-Xylulose 5-phosphate <=> D-Fructose 6-phosphate + D-Glyceraldehyde 3-phosphate. D-Fructose 6-phosphate + D-Glyceraldehyde 3-phosphate <=> D-Erythrose 4-phosphate + D-Xylulose 5-phosphate (R01067, EC 2.2.1.1). Catalysed by transketolase: EB233_02640, EB233_02645, tkt.
9. D-Fructose 6-phosphate <=> alpha-D-Glucose 6-phosphate. alpha-D-Glucose 6-phosphate <=> D-Fructose 6-phosphate (R13199, EC 5.3.1.9). Catalysed by glucose-6-phosphate isomerase: EB233_00725.
10. alpha-D-Glucose 6-phosphate <=> beta-D-Glucose 6-phosphate (R02739, EC 5.3.1.9). Catalysed by glucose-6-phosphate isomerase: EB233_00725.

Reaction sequence 2
1. beta-D-Glucose 6-phosphate <=> D-Glucono-1,5-lactone 6-phosphate. Reaction R02736 (zwf), as in step 1 of reaction sequence 1.
2. D-Glucono-1,5-lactone 6-phosphate <=> 6-Phospho-D-gluconate. Reaction R02035 (pgl, EB233_26445), as in step 2 of reaction sequence 1.
3. 6-Phospho-D-gluconate <=> 2-Dehydro-3-deoxy-6-phospho-D-gluconate. 6-Phospho-D-gluconate <=> 2-Dehydro-3-deoxy-6-phospho-D-gluconate + H2O (R02036, EC 4.2.1.12). Catalysed by phosphogluconate dehydratase: EB233_28685.
4. 2-Dehydro-3-deoxy-6-phospho-D-gluconate <=> D-Glyceraldehyde 3-phosphate + Pyruvate (R05605, EC 4.1.2.14). Catalysed by 2-dehydro-3-deoxyphosphogluconate aldolase / (4S)-4-hydroxy-2-oxoglutarate aldolase: EB233_10300.

Reaction sequence 3
1. Ectoine <=> N(alpha)-Acetyl-L-2,4-diaminobutyrate. Ectoine + H2O <=> N(alpha)-Acetyl-L-2,4-diaminobutyrate (R09800, EC 3.5.4.44). Catalysed by ectoine hydrolase: EB233_21625, doeA (EB233_26610), EB233_30455, EB233_30520.
2. N(alpha)-Acetyl-L-2,4-diaminobutyrate <=> L-2,4-Diaminobutanoate. N(alpha)-Acetyl-L-2,4-diaminobutyrate + H2O <=> L-2,4-Diaminobutanoate + Acetate (R09801, EC 3.5.1.125). Catalysed by N2-acetyl-L-2,4-diaminobutanoate deacetylase: doeB (EB233_26605).
3. L-2,4-Diaminobutanoate <=> L-Aspartate 4-semialdehyde. L-Glutamate + L-Aspartate 4-semialdehyde <=> 2-Oxoglutarate + L-2,4-Diaminobutanoate (R06977, EC 2.6.1.76). Catalysed by diaminobutyrate-2-oxoglutarate transaminase: ectB (EB233_30600); L-2,4-diaminobutyrate transaminase: EB233_26665, EB233_30030, EB233_30490.
4. L-Aspartate 4-semialdehyde <=> L-Aspartate. L-Aspartate 4-semialdehyde + NAD+ + H2O <=> L-Aspartate + NADH + H+ (R09805, EC 1.2.1.-). Catalysed by aspartate-semialdehyde dehydrogenase: EB233_26660.

Reaction sequence 4
1. Nitrate <=> Nitrite. Nitrite + Acceptor + H2O <=> Nitrate + Reduced acceptor (R00798, EC 1.7.99.-). Catalysed by assimilatory nitrate reductase catalytic subunit: EB233_10870.
2. Nitrite <=> Ammonia. Ammonia + 3 NAD+ + 2 H2O <=> Nitrite + 3 NADH + 3 H+ (R00787, EC 1.7.1.4). Catalysed by nitrite reductase [NAD(P)H] small subunit: EB233_10875; nitrite reductase [NAD(P)H] large subunit: EB233_10880. Alternatively: Ammonia + 3 NADP+ + 2 H2O <=> Nitrite + 3 NADPH + 3 H+ (R00789, EC 1.7.1.4). Catalysed by nitrite reductase [NAD(P)H] small subunit: EB233_10875; nitrite reductase [NAD(P)H] large subunit: EB233_10880.

Reaction sequence 5
1. (S)-Malate <=> Pyruvate + CO2. (S)-Malate + NADP+ <=> Pyruvate + CO2 + NADPH + H+ (R00216, EC 1.1.1.40). Catalysed by malate dehydrogenase (oxaloacetate-decarboxylating)(NADP+): EB233_01025, EB233_18710.
2. Pyruvate <=> Phosphoenolpyruvate. ATP + Pyruvate + Orthophosphate <=> AMP + Phosphoenolpyruvate + Diphosphate (R00206, EC 2.7.9.1). Catalysed by pyruvate, orthophosphate dikinase: EB233_24920.

Reaction sequence 6 (genes listed for only part of it)
1. CO2 + D-Ribulose 1,5-bisphosphate <=> 3-Phospho-D-glycerate. Reaction R00024. No gene is listed for this step.
2. 3-Phospho-D-glycerate <=> 3-Phospho-D-glyceroyl phosphate. ATP + 3-Phospho-D-glycerate <=> ADP + 3-Phospho-D-glyceroyl phosphate (R01512, EC 2.7.2.3). Catalysed by phosphoglycerate kinase: pgk (EB233_07115).
3. 3-Phospho-D-glyceroyl phosphate <=> D-Glyceraldehyde 3-phosphate. D-Glyceraldehyde 3-phosphate + Orthophosphate + NAD+ <=> 3-Phospho-D-glyceroyl phosphate + NADH + H+ (R01061, EC 1.2.1.12). Catalysed by glyceraldehyde 3-phosphate dehydrogenase (phosphorylating): gap (EB233_07125).
4. D-Glyceraldehyde 3-phosphate <=> Glycerone phosphate (R01015, EC 5.3.1.1). Catalysed by triosephosphate isomerase (TIM): EB233_19485.
5. D-Glyceraldehyde 3-phosphate + Glycerone phosphate <=> D-Fructose 1,6-bisphosphate. D-Fructose 1,6-bisphosphate <=> Glycerone phosphate + D-Glyceraldehyde 3-phosphate (R01068, EC 4.1.2.13). Catalysed by fructose-bisphosphate aldolase, class I: EB233_07110; fructose-bisphosphate aldolase, class II: EB233_25875; fructose-bisphosphate aldolase, class I: EB233_26095.
6. D-Fructose 1,6-bisphosphate <=> D-Fructose 6-phosphate. D-Fructose 1,6-bisphosphate + H2O <=> D-Fructose 6-phosphate + Orthophosphate (R00762, EC 3.1.3.11). Catalysed by fructose-1,6-bisphosphatase II / sedoheptulose-1,7-bisphosphatase: glpX (EB233_18250).
7. D-Fructose 6-phosphate + D-Glyceraldehyde 3-phosphate <=> D-Erythrose 4-phosphate + D-Xylulose 5-phosphate. Reaction R01067 (EB233_02640, EB233_02645, tkt), as in step 8 of reaction sequence 1.
8. D-Erythrose 4-phosphate + Glycerone phosphate <=> Sedoheptulose 1,7-bisphosphate. Sedoheptulose 1,7-bisphosphate <=> Glycerone phosphate + D-Erythrose 4-phosphate (R01829, EC 4.1.2.13). Catalysed by fructose-bisphosphate aldolase, class I: EB233_07110; fructose-bisphosphate aldolase, class II: EB233_25875; fructose-bisphosphate aldolase, class I: EB233_26095.
9. From the product of step 7: D-Erythrose 4-phosphate + D-Fructose 6-phosphate <=> Sedoheptulose 7-phosphate + D-Glyceraldehyde 3-phosphate. Reaction R08575 (fsa), as in step 7 of reaction sequence 1.
10. From the product of step 8: Sedoheptulose 1,7-bisphosphate <=> Sedoheptulose 7-phosphate. Sedoheptulose 1,7-bisphosphate + H2O <=> Sedoheptulose 7-phosphate + Orthophosphate (R01845, EC 3.1.3.11, 3.1.3.37). Catalysed by fructose-1,6-bisphosphatase II / sedoheptulose-1,7-bisphosphatase: glpX.
11. Sedoheptulose 7-phosphate + D-Glyceraldehyde 3-phosphate <=> D-Ribose 5-phosphate + D-Xylulose 5-phosphate. Reaction R01641 (EB233_02640, EB233_02645, tkt), as in step 6 of reaction sequence 1.
12. D-Ribose 5-phosphate <=> D-Ribulose 5-phosphate. Reaction R01056 (rpiA), as in step 5 of reaction sequence 1.
13. From the product of step 11: D-Xylulose 5-phosphate <=> D-Ribulose 5-phosphate. Reaction R01529 (EB233_03640, EB233_26045), as in step 4 of reaction sequence 1.
14. D-Ribulose 5-phosphate <=> D-Ribulose 1,5-bisphosphate. Reaction R01523. No gene is listed for this step.

Reaction sequence 7 (genes listed for only part of it)
1. Acetyl-CoA <=> Pyruvate. Reaction R01196 or R10866. No gene is listed for this step.
2. Pyruvate <=> Phosphoenolpyruvate. Reaction R00206 (EB233_24920), as in step 2 of reaction sequence 5.
3. Phosphoenolpyruvate <=> Oxaloacetate. Reaction R00345. No gene is listed for this step.
Alternative to steps 2-3: Pyruvate <=> Oxaloacetate. ATP + Pyruvate + HCO3- <=> ADP + Orthophosphate + Oxaloacetate (R00344, EC 6.4.1.1). Catalysed by pyruvate carboxylase: pyc (EB233_06300).
4. Oxaloacetate <=> (S)-Malate. (S)-Malate + NAD+ <=> Oxaloacetate + NADH + H+ (R00342, EC 1.1.1.37). Catalysed by malate dehydrogenase: mdh (EB233_05100).
5. (S)-Malate <=> Fumarate. (S)-Malate <=> Fumarate + H2O (R01082, EC 4.2.1.2). Catalysed by fumarate hydratase, class I: EB233_30040; fumarate hydratase, class II: fumC (EB233_23170).
6. Fumarate <=> Succinate. Quinone + Succinate <=> Hydroquinone + Fumarate (R02164, EC 1.3.5.1). Catalysed by succinate dehydrogenase flavoprotein subunit: EB233_05260; succinate dehydrogenase iron-sulfur subunit: EB233_05270; succinate dehydrogenase cytochrome b subunit: sdhC (EB233_05250); succinate dehydrogenase membrane anchor subunit: sdhD (EB233_05255).
7. Succinate <=> Succinyl-CoA. ATP + Succinate + CoA <=> ADP + Orthophosphate + Succinyl-CoA (R00405, EC 6.2.1.5). Catalysed by succinyl-CoA synthetase alpha subunit: sucD (EB233_05120); succinyl-CoA synthetase beta subunit: EB233_05105.
8. Succinyl-CoA <=> 2-Oxoglutarate. Reaction R01197. No gene is listed for this step.
9. 2-Oxoglutarate <=> Isocitrate. Isocitrate + NADP+ <=> 2-Oxoglutarate + CO2 + NADPH + H+ (R00267, EC 1.1.1.42). Catalysed by isocitrate dehydrogenase: EB233_21475.
10. Isocitrate <=> cis-Aconitate. Isocitrate <=> cis-Aconitate + H2O (R01900, EC 4.2.1.3). Catalysed by aconitate hydratase: acnA (EB233_04995).
11. cis-Aconitate <=> Citrate. Citrate <=> cis-Aconitate + H2O (R01325, EC 4.2.1.3). Catalysed by aconitate hydratase: acnA.
12. Citrate <=> (3S)-Citryl-CoA. Reaction R01322. No gene is listed for this step.
13. (3S)-Citryl-CoA <=> Oxaloacetate + Acetyl-CoA. Reaction R00354. No gene is listed for this step.

Reaction sequence 8 (genes listed for only part of it)
1. Glycine <=> L-Serine. 5,10-Methylenetetrahydrofolate + Glycine + H2O <=> Tetrahydrofolate + L-Serine (R00945, EC 2.1.2.1). Catalysed by glycine hydroxymethyltransferase: EB233_22055, EB233_29980.
2. L-Serine <=> Hydroxypyruvate. L-Serine + Glyoxylate <=> Hydroxypyruvate + Glycine (R00588, EC 2.6.1.45). Catalysed by alanine-glyoxylate transaminase / serine-glyoxylate transaminase / serine-pyruvate transaminase: EB233_16975.
3. Hydroxypyruvate <=> D-Glycerate. D-Glycerate + NAD+ <=> Hydroxypyruvate + NADH + H+ (R01388, EC 1.1.1.26, 1.1.1.81). Catalysed by glyoxylate reductase: EB233_00030; glyoxylate/hydroxypyruvate reductase: EB233_00355, EB233_22410, EB233_27410.
4. D-Glycerate <=> 2-Phospho-D-glycerate. D-Glycerate + ATP <=> 2-Phospho-D-glycerate + ADP (R08572, EC 2.7.1.165). Catalysed by glycerate 2-kinase: EB233_01815.
5. 2-Phospho-D-glycerate <=> Phosphoenolpyruvate. 2-Phospho-D-glycerate <=> Phosphoenolpyruvate + H2O (R00658, EC 4.2.1.11). Catalysed by enolase 1/2/3: EB233_20125.
6. Phosphoenolpyruvate <=> Oxaloacetate. Reaction R00345. No gene is listed for this step.
7. Oxaloacetate <=> (S)-Malate. Reaction R00342 (mdh), as in step 4 of reaction sequence 7.
8. (S)-Malate <=> L-Malyl-CoA. ATP + (S)-Malate + CoA <=> ADP + Orthophosphate + L-Malyl-CoA (R01256, EC 6.2.1.9). Catalysed by malate-CoA ligase subunit alpha: sucD (EB233_16960); malate-CoA ligase subunit beta: EB233_16965.
9. L-Malyl-CoA <=> Glyoxylate. L-Malyl-CoA <=> Acetyl-CoA + Glyoxylate (R00473, EC 4.1.3.24). Catalysed by malyl-CoA/(S)-citramalyl-CoA lyase: EB233_16970.
10. Glyoxylate <=> Glycine. Reaction R00588 (EB233_16975), as in step 2 of reaction sequence 8.

Reaction sequence 9 (genes listed for only part of it)
1. Acetyl-CoA <=> Acetoacetyl-CoA. 2 Acetyl-CoA <=> CoA + Acetoacetyl-CoA (R00238, EC 2.3.1.9). Catalysed by acetyl-CoA C-acetyltransferase: EB233_06735, EB233_24565, EB233_32025.
2. Acetoacetyl-CoA <=> (R)-3-Hydroxybutanoyl-CoA. (R)-3-Hydroxybutanoyl-CoA + NADP+ <=> Acetoacetyl-CoA + NADPH + H+ (R01977, EC 1.1.1.36). Catalysed by acetoacetyl-CoA reductase: phbB (EB233_06730).
3. (R)-3-Hydroxybutanoyl-CoA <=> Crotonoyl-CoA. Reaction R03027. No gene is listed for this step.
4. Crotonoyl-CoA <=> (2S)-Ethylmalonyl-CoA. Reaction R09291. No gene is listed for this step.
5. (2S)-Ethylmalonyl-CoA <=> (2R)-Ethylmalonyl-CoA (R09979, EC 5.1.99.1). Catalysed by methylmalonyl-CoA/ethylmalonyl-CoA epimerase: mce (EB233_16895).
6. (2R)-Ethylmalonyl-CoA <=> (2S)-Methylsuccinyl-CoA. Reaction R09292. No gene is listed for this step.
7. (2S)-Methylsuccinyl-CoA <=> 2-Methylfumaryl-CoA. Reaction R09293. No gene is listed for this step.
8. 2-Methylfumaryl-CoA <=> L-erythro-3-Methylmalyl-CoA. Reaction R05076. No gene is listed for this step.
9. L-erythro-3-Methylmalyl-CoA <=> Propanoyl-CoA + Glyoxylate. Propanoyl-CoA + Glyoxylate <=> L-erythro-3-Methylmalyl-CoA (R00934, EC 4.1.3.24). Catalysed by malyl-CoA/(S)-citramalyl-CoA lyase: EB233_16970.
10. Glyoxylate <=> L-Malyl-CoA. Reaction R00473 (EB233_16970), as in step 9 of reaction sequence 8.
11. L-Malyl-CoA <=> (S)-Malate. Reaction R10612. No gene is listed for this step.
12. From the product of step 9: Propanoyl-CoA <=> (S)-Methylmalonyl-CoA. ATP + Propanoyl-CoA + HCO3- <=> ADP + Orthophosphate + (S)-Methylmalonyl-CoA (R01859, EC 6.4.1.3). Catalysed by propionyl-CoA carboxylase alpha subunit: EB233_18465; propionyl-CoA carboxylase beta subunit: EB233_20250.
13. (S)-Methylmalonyl-CoA <=> (R)-Methylmalonyl-CoA. (R)-Methylmalonyl-CoA <=> (S)-Methylmalonyl-CoA (R02765, EC 5.1.99.1). Catalysed by methylmalonyl-CoA/ethylmalonyl-CoA epimerase: mce.
14. (R)-Methylmalonyl-CoA <=> Succinyl-CoA (R00833, EC 5.4.99.2). Catalysed by methylmalonyl-CoA mutase: EB233_24530, EB233_24535.

Reaction sequence 10
1. Sulfate <=> Adenylyl sulfate. ATP + Sulfate <=> Diphosphate + Adenylyl sulfate (R00529, EC 2.7.7.4). Catalysed by bifunctional enzyme CysN/CysC: cysN (EB233_24745); sulfate adenylyltransferase subunit 2: cysD (EB233_24750).
2. Adenylyl sulfate <=> 3'-Phosphoadenylyl sulfate. ATP + Adenylyl sulfate <=> ADP + 3'-Phosphoadenylyl sulfate (R00509, EC 2.7.1.25). Catalysed by bifunctional enzyme CysN/CysC: cysN.
3. 3'-Phosphoadenylyl sulfate <=> Sulfite. Thioredoxin + 3'-Phosphoadenylyl sulfate <=> Thioredoxin disulfide + Sulfite + Adenosine 3',5'-bisphosphate (R02021, EC 1.8.4.8). Catalysed by phosphoadenosine phosphosulfate reductase: EB233_09305.
4. Sulfite <=> Hydrogen sulfide. Hydrogen sulfide + 3 NADP+ + 3 H2O <=> Sulfite + 3 NADPH + 3 H+ (R00858, EC 1.8.1.2). Catalysed by sulfite reductase (NADPH) hemoprotein beta-component: EB233_09300.

Reaction sequence 11 (genes listed for only part of it)
1. L-Aspartate <=> 4-Phospho-L-aspartate. ATP + L-Aspartate <=> ADP + 4-Phospho-L-aspartate (R00480, EC 2.7.2.4). Catalysed by aspartate kinase: EB233_08300.
2. 4-Phospho-L-aspartate <=> L-Aspartate 4-semialdehyde. L-Aspartate 4-semialdehyde + Orthophosphate + NADP+ <=> 4-Phospho-L-aspartate + NADPH + H+ (R02291, EC 1.2.1.11). Catalysed by aspartate-semialdehyde dehydrogenase: EB233_04795.
3. L-Aspartate 4-semialdehyde <=> L-2,4-Diaminobutanoate. Reaction R06977 (ectB, EB233_26665, EB233_30030, EB233_30490), as in step 3 of reaction sequence 3.
4. L-2,4-Diaminobutanoate <=> N(gamma)-Acetyldiaminobutyrate. Reaction R06978. No gene is listed for this step.
5. N(gamma)-Acetyldiaminobutyrate <=> Ectoine. Reaction R06979. No gene is listed for this step.

Reaction sequence 12 (genes listed for only part of it)
1. D-Ribulose 5-phosphate + Formaldehyde <=> D-arabino-Hex-3-ulose 6-phosphate. Reaction R05338. No gene is listed for this step.
2. D-arabino-Hex-3-ulose 6-phosphate <=> D-Fructose 6-phosphate (R05339, EC 5.3.1.27). Catalysed by 6-phospho-3-hexuloisomerase: EB233_21705.
3. D-Fructose 6-phosphate <=> D-Fructose 1,6-bisphosphate. ATP + D-Fructose 6-phosphate <=> ADP + D-Fructose 1,6-bisphosphate (R00756, EC 2.7.1.11). Catalysed by ATP-dependent phosphofructokinase / diphosphate-dependent phosphofructokinase: EB233_02250.
4. D-Fructose 1,6-bisphosphate <=> D-Glyceraldehyde 3-phosphate. Reaction R01068 (EB233_07110, EB233_25875, EB233_26095), as in step 5 of reaction sequence 6.

Reaction sequence 13 (genes listed for only part of it)
1. D-Galacturonate <=> D-Tagaturonate (R01983, EC 5.3.1.12). Catalysed by glucuronate isomerase: EB233_06075.
2. D-Tagaturonate <=> D-Altronate. Reaction R02555. No gene is listed for this step.
3. D-Altronate <=> 2-Dehydro-3-deoxy-D-gluconate. Reaction R01540. No gene is listed for this step.
4. 2-Dehydro-3-deoxy-D-gluconate <=> 2-Dehydro-3-deoxy-6-phospho-D-gluconate. ATP + 2-Dehydro-3-deoxy-D-gluconate <=> ADP + 2-Dehydro-3-deoxy-6-phospho-D-gluconate (R01541, EC 2.7.1.45). Catalysed by 2-dehydro-3-deoxygluconokinase: EB233_17615.
5. 2-Dehydro-3-deoxy-6-phospho-D-gluconate <=> Pyruvate + D-Glyceraldehyde 3-phosphate. Reaction R05605 (EB233_10300), as in step 4 of reaction sequence 2.

Reaction sequence 14 (genes listed for only part of it)
1. S,S-Dimethyl-beta-propiothetin <=> 3-(Methylthio)propanoate. Reaction R10333. No gene is listed for this step.
2. 3-(Methylthio)propanoate <=> 3-(Methylthio)propanoyl-CoA. ATP + 3-(Methylthio)propanoate + CoA <=> AMP + Diphosphate + 3-(Methylthio)propanoyl-CoA (R10820, EC 6.2.1.44). Catalysed by 3-(methylthio)propionyl---CoA ligase: EB233_24895, EB233_25795.
3. 3-(Methylthio)propanoyl-CoA <=> 3-(Methylthio)acryloyl-CoA. 3-(Methylthio)propanoyl-CoA + Acceptor <=> 3-(Methylthio)acryloyl-CoA + Reduced acceptor (R11130, EC 1.3.99.41). Catalysed by 3-(methylsulfanyl)propanoyl-CoA dehydrogenase: EB233_25225, EB233_32035.
4. 3-(Methylthio)acryloyl-CoA <=> Methanethiol + Acetaldehyde. Reaction R10936. No gene is listed for this step.

Further reactions
Acetyl-CoA <=> Malonyl-CoA. ATP + Acetyl-CoA + HCO3- <=> ADP + Orthophosphate + Malonyl-CoA (R00742, EC 6.4.1.2). Catalysed by acetyl-CoA carboxylase, biotin carboxylase subunit: accC (EB233_20815); acetyl-CoA carboxylase carboxyl transferase subunit alpha: EB233_07765; acetyl-CoA carboxylase carboxyl transferase subunit beta: EB233_02130; acetyl-CoA carboxylase biotin carboxyl carrier protein: EB233_20810.
3-Hydroxypropionyl-CoA <=> Propenoyl-CoA. 3-Hydroxypropionyl-CoA <=> Propenoyl-CoA + H2O (R03045, EC 4.2.1.17). Catalysed by enoyl-CoA hydratase: EB233_32190; 3-hydroxyacyl-CoA dehydrogenase / enoyl-CoA hydratase / 3-hydroxybutyryl-CoA epimerase: EB233_32020.
Propenoyl-CoA <=> Propanoyl-CoA. Propanoyl-CoA + NADP+ <=> Propenoyl-CoA + NADPH + H+ (R00919, EC 1.3.1.-). Catalysed by acrylyl-CoA reductase (NADPH): EB233_09355.
(3S)-Citramalyl-CoA <=> Acetyl-CoA + Pyruvate (R00237, EC 4.1.3.25). Catalysed by malyl-CoA/(S)-citramalyl-CoA lyase: EB233_16970.
Crotonoyl-CoA <=> (S)-3-Hydroxybutanoyl-CoA. (S)-3-Hydroxybutanoyl-CoA <=> Crotonoyl-CoA + H2O (R03026, EC 4.2.1.17). Catalysed by enoyl-CoA hydratase: EB233_32190; 3-hydroxyacyl-CoA dehydrogenase / enoyl-CoA hydratase / 3-hydroxybutyryl-CoA epimerase: EB233_32020.
(S)-3-Hydroxybutanoyl-CoA <=> Acetoacetyl-CoA. (S)-3-Hydroxybutanoyl-CoA + NAD+ <=> Acetoacetyl-CoA + NADH + H+ (R01975, EC 1.1.1.35). Catalysed by 3-hydroxyacyl-CoA dehydrogenase / enoyl-CoA hydratase / 3-hydroxybutyryl-CoA epimerase: EB233_32020; 3-hydroxyacyl-CoA dehydrogenase: EB233_05550.
Catechol <=> 2-Hydroxymuconate semialdehyde. Catechol + Oxygen <=> 2-Hydroxymuconate semialdehyde (R00816, EC 1.13.11.2). Catalysed by catechol 2,3-dioxygenase: EB233_21340.
2-Hydroxymuconate <=> gamma-Oxalocrotonate (R03966, EC 5.3.2.6). Catalysed by 4-oxalocrotonate tautomerase: EB233_05035, EB233_23840.
2-Hydroxy-2,4-pentadienoate <=> 4-Hydroxy-2-oxopentanoate. 2-Hydroxy-2,4-pentadienoate + H2O <=> 4-Hydroxy-2-oxopentanoate (R02601, EC 4.2.1.80). Catalysed by 2-keto-4-pentenoate hydratase: EB233_24335.
4-Methylcatechol <=> 2-Hydroxy-5-methyl-cis,cis-muconic semialdehyde. 4-Methylcatechol + Oxygen <=> 2-Hydroxy-5-methyl-cis,cis-muconic semialdehyde (R05295, EC 1.13.11.2). Catalysed by catechol 2,3-dioxygenase: EB233_21340.
2-Hydroxy-5-methyl-cis,cis-muconate <=> 2-Oxo-5-methyl-cis-muconate (R05389, EC 5.3.2.6). Catalysed by 4-oxalocrotonate tautomerase: EB233_05035, EB233_23840.
Oxaloacetate + Acetyl-CoA <=> Citrate. Citrate + CoA <=> Acetyl-CoA + H2O + Oxaloacetate (R00351, EC 2.3.3.1). Catalysed by citrate synthase: EB233_06755, EB233_06760, gltA (EB233_19395).
Isocitrate <=> Oxalosuccinate. Isocitrate + NADP+ <=> Oxalosuccinate + NADPH + H+ (R01899, EC 1.1.1.42). Catalysed by isocitrate dehydrogenase: EB233_21475.
Oxalosuccinate <=> 2-Oxoglutarate. Oxalosuccinate <=> 2-Oxoglutarate + CO2 (R00268, EC 1.1.1.42). Catalysed by isocitrate dehydrogenase: EB233_21475.
2-Oxoglutarate <=> L-Glutamate. L-Glutamate + NADP+ + H2O <=> 2-Oxoglutarate + Ammonia + NADPH + H+ (R00248, EC 1.4.1.13). Catalysed by glutamate synthase (NADPH) large chain: EB233_10160; glutamate synthase (NADPH) small chain: EB233_10165.
L-threo-3-Methylaspartate <=> Mesaconate. L-threo-3-Methylaspartate <=> Mesaconate + Ammonia (R03696, EC 4.3.1.2). Catalysed by methylaspartate ammonia-lyase: EB233_30065.
5-Oxopentanoate <=> Glutarate. 5-Oxopentanoate + NAD+ + H2O <=> Glutarate + NADH + H+ (R02401, EC 1.2.1.20). Catalysed by succinate-semialdehyde dehydrogenase / glutarate-semialdehyde dehydrogenase: EB233_13045, EB233_17605, EB233_26730, EB233_27430, EB233_29935, EB233_30045.
Glutarate <=> Glutaryl-CoA. Glutarate + Succinyl-CoA <=> Glutaryl-CoA + Succinate (R13035, EC 2.8.3.-). Catalysed by glutaryl-CoA transferase: EB233_15810.
Glutaryl-CoA <=> Crotonoyl-CoA. Glutaryl-CoA + Electron-transferring flavoprotein <=> Crotonoyl-CoA + Reduced electron-transferring flavoprotein + CO2 (R02488, EC 1.3.8.6). Catalysed by glutaryl-CoA dehydrogenase: EB233_10785.
L-Lysine <=> D-Lysine (R00460, EC 5.1.1.10). Catalysed by amino-acid racemase: EB233_06035.
L-Pipecolate <=> (S)-2,3,4,5-Tetrahydropyridine-2-carboxylate. (S)-2,3,4,5-Tetrahydropyridine-2-carboxylate <=> L-Pipecolate (R08414). Catalysed by L-pipecolate oxidase: EB233_30510.
L-2-Aminoadipate 6-semialdehyde <=> L-2-Aminoadipate (R13037). Catalysed by L-aminoadipate-semialdehyde dehydrogenase: EB233_10840.
trans-Cinnamate <=> cis-3-(3-Carboxyethenyl)-3,5-cyclohexadiene-1,2-diol. trans-Cinnamate + Oxygen + NADH + H+ <=> cis-3-(3-Carboxyethenyl)-3,5-cyclohexadiene-1,2-diol + NAD+ (R06783, EC 1.14.12.19). Catalysed by 3-phenylpropionate/trans-cinnamate dioxygenase ferredoxin reductase component: EB233_00215, EB233_02170; 3-phenylpropionate/trans-cinnamate dioxygenase ferredoxin component: EB233_02165, EB233_15350.
2-Hydroxy-6-ketononatrienedioate <=> 2-Hydroxy-2,4-pentadienoate. 2-Hydroxy-6-ketononatrienedioate + H2O <=> 2-Hydroxy-2,4-pentadienoate + Fumarate (R06789, EC 3.7.1.14). Catalysed by 2-hydroxy-6-oxonona-2,4-dienedioate hydrolase: EB233_30335.
5-Carboxy-2-pentenoyl-CoA <=> (3S)-3-Hydroxyadipyl-CoA. 5-Carboxy-2-pentenoyl-CoA + H2O <=> (3S)-3-Hydroxyadipyl-CoA (R06942, EC 4.2.1.17). Catalysed by enoyl-CoA hydratase: EB233_32190; 3-hydroxyacyl-CoA dehydrogenase / enoyl-CoA hydratase / 3-hydroxybutyryl-CoA epimerase: EB233_32020.
(3S)-3-Hydroxyadipyl-CoA <=> 3-Oxoadipyl-CoA. (3S)-3-Hydroxyadipyl-CoA + NAD+ <=> 3-Oxoadipyl-CoA + NADH + H+ (R06941, EC 1.1.1.157, 1.1.1.35). Catalysed by 3-hydroxybutyryl-CoA dehydrogenase: EB233_08110; 3-hydroxyacyl-CoA dehydrogenase / enoyl-CoA hydratase / 3-hydroxybutyryl-CoA epimerase: EB233_32020.
3-Oxoadipyl-CoA <=> Succinyl-CoA. Succinyl-CoA + Acetyl-CoA <=> CoA + 3-Oxoadipyl-CoA (R00829, EC 2.3.1.174). Catalysed by 3-oxoadipyl-CoA thiolase: pcaF (EB233_05650).
Acetate <=> Acetyl phosphate. ATP + Acetate <=> ADP + Acetyl phosphate (R00315, EC 2.7.2.1). Catalysed by acetate kinase: EB233_08695.

Name of this pathway: Microbial metabolism in diverse environments - Mesorhizobium erdmanii
KEGG pathway merd01120
Class: Pathway map
